*Inositol Phosphate metabolism in Leishmania major
Subsystem of all_models_refined (auz107/DS_Lab), a genome-scale metabolic model of Leishmania major. It holds 11 reactions and 13 genes.

- H2O + 1D myo Inositol 1 3 4 5 tetrakisphosphate => 1D myo Inositol 1 3 4 trisphosphate + Phosphate in the cytosol. inositol-1,3,4,5-trisphosphate 5-phosphatase, encoded by LmjF11.1010.
- H2O + 1D myo Inositol 1 3 4 trisphosphate => D myo Inositol 3 4 bisphosphate + Phosphate in the cytosol. D-myo-Inositol 1,3,4-trisphosphate 1-phosphohydrolase, encoded by LmjF31.2920.
- H2O + 1D myo Inositol 1 phosphate => myo Inositol + Phosphate in the cytosol. myo-inositol 1-phosphatase (EC 3.1.3.25), encoded by LmjF17.1390.
- H2O + 1D myo Inositol 3 phosphate => 2 H + myo Inositol + Phosphate in the cytosol. myo-inositol 3-phosphatase (EC 3.1.3.25), encoded by LmjF17.1390.
- ATP + 0.01 phosphatidyl 1D myo inositol L major => ADP + H + 0.01 1 Phosphatidyl 1D myo inositol 3 phosphate in the cytosol. 1-phosphatidylinositol 3-kinase, encoded by LmjF20.1120 or LmjF24.2010 or LmjF34.4530 or LmjF30.1850 or LmjF02.0120 or LmjF34.3940.
- ATP + 0.01 phosphatidyl 1D myo inositol L major => ADP + H + 0.01 1 Phosphatidyl 1D myo inositol 4 phosphate in the cytosol. phosphatidylinositol 4-kinase, encoded by LmjF34.3590.
- ATP + 0.01 1 Phosphatidyl 1D myo inositol 4 phosphate => ADP + H + 0.01 phosphatidylinositol 4 5 bisphosphate in the cytosol. phosphatidylinositol 4-phosphate 5-kinase, encoded by LmjF34.3090.
- H2O + 0.01 phosphatidylinositol 4 5 bisphosphate => 0.01 1 2 Diacylglycerol L major + H + 1D myo Inositol 1 4 5 trisphosphate in the cytosol. 1-phosphatidylinositol-4,5-bisphosphate phosphodiesterase, encoded by LmjF30.2950 or LmjF35.0040.
- H2O + 1D myo Inositol 1 4 5 trisphosphate => D myo Inositol 1 4 bisphosphate + Phosphate in the cytosol. inositol-1,4,5-trisphosphate 5-phosphatase, encoded by LmjF11.1010.
- D myo Inositol 1 4 bisphosphate + H2O + 2 H => myo Inositol 4 phosphate + Phosphate in the cytosol. D-myo-Inositol-1,4-bisphosphate 1-phosphohydrolase, encoded by LmjF31.2920.
- H2O + myo Inositol 4 phosphate => 2 H + myo Inositol + Phosphate in the cytosol. myo-inositol 4-phosphatase (EC 3.1.3.25), encoded by LmjF17.1390.

Genes: LmjF31.2920, LmjF11.1010, LmjF17.1390, LmjF30.2950, LmjF35.0040, LmjF34.3090, LmjF20.1120, LmjF24.2010, LmjF34.4530, LmjF30.1850, LmjF02.0120, LmjF34.3940, LmjF34.3590